Sulfur relay system - Glaesserella parasuis KL0318
KEGG pathway hpak04122
Organism: Glaesserella parasuis KL0318 (Prokaryotes > Bacteria > other Gammaproteobacteria > Glaesserella)
Projected from a reference pathway through KEGG orthologs, so not all of it need apply to this organism.
Class: Genetic Information Processing > Folding, sorting and degradation

[Interactions and regulation (reference wiring, genes placed by orthology)]
  JT17_03355 [iscS] activates JT17_01940 [tusA]/JT17_04190 [tusA].
  JT17_01940 [tusA]/JT17_04190 [tusA] activates JT17_07305 [tusD].
  JT17_07305 [tusD] activates JT17_07300 [tusC] and JT17_08780 [tusE].
  JT17_08780 [tusE] activates mnmA by binding.
  JT17_01440 [moaD] binds JT17_01360 [moeB].
  JT17_01440 [moaD] activates moaE.
  JT17_03355 [iscS] activates JT17_01360 [moeB].
  JT17_07295 [tusB] activates JT17_07300 [tusC].
  JT17_03355 [iscS] activates JT17_02515 [thiI].

[Genes]
  JT17_03355: cysteine desulfurase [K04487; EC 2.8.1.7]
  JT17_01940: SirA protein/redox protein, regulator of disulfide bond formation [K04085; EC 2.8.1.-]
  JT17_04190: sulfurtransferase [K04085; EC 2.8.1.-]
  JT17_07295: hypothetical protein [K07237]
  JT17_07300: sulfur relay protein TusC [K07236]
  JT17_07305: sulfur transfer complex subunit TusD [K07235; EC 2.8.1.-]
  JT17_08780: sulfur transfer protein TusE [K11179; EC 2.8.1.-]
  mnmA (JT17_03075): tRNA 2-thiouridylase [K00566; EC 2.8.1.13]
  moaE (JT17_01435): molybdopterin guanine dinucleotide biosynthesis protein MoaE [K03635; EC 2.8.1.12]
  moaA (JT17_01450): molybdenum cofactor biosynthesis protein A [K03639; EC 4.1.99.22]
  JT17_01440: molybdopterin synthase [K03636]
  JT17_01360: molybdopterin-synthase adenylyltransferase [K21029; EC 2.7.7.80]
  moaC (JT17_01445): molybdenum cofactor biosynthesis protein MoaC [K03637; EC 4.6.1.17]
  mogA (JT17_08655): molybdenum cofactor biosynthesis protein MogA [K03831; EC 2.7.7.75]
  JT17_02515: tRNA s(4)U8 sulfurtransferase [K03151; EC 2.8.1.4]
